6-hydroxymethyl-dihydropterin diphosphate biosynthesis I in an organism or community that the file does not name
Subsystem of AC (cumbof/muODE), a genome-scale metabolic model of an organism or community that the file does not name. It holds 10 reactions and 2 genes.

- H2O + GTP -> 2 H+ + Formate + 7,8-Dihydroneopterin 3'-triphosphate in the cytosol. GTP 7,8-8,9-dihydrolase (EC 3.5.4.16), encoded by CP102254_1_1426.
- H2O + Formamidopyrimidine nucleoside triphosphate <-> H+ + Formate + 2,5-Diaminopyrimidine nucleoside triphosphate in the cytosol. formamidopyrimidine nucleoside triphosphate amidohydrolase (EC 3.5.4.16), encoded by CP102254_1_1426.
- 2,5-Diaminopyrimidine nucleoside triphosphate <-> 2,5-Diamino-6-(5'-triphosphoryl-3',4'-trihydroxy-2'-oxopentyl)- amino-4-oxopyrimidine in the cytosol. 2,5-Diaminopyrimidine nucleoside triphosphate mutase (EC 3.5.4.16), encoded by CP102254_1_1426.
- 2,5-Diamino-6-(5'-triphosphoryl-3',4'-trihydroxy-2'-oxopentyl)- amino-4-oxopyrimidine -> H2O + 7,8-Dihydroneopterin 3'-triphosphate in the cytosol. 2-Amino-4-hydroxy-6-(erythro-1,2,3-trihydroxypropyl) dihydropteridine triphosphate hydrolase (EC 3.5.4.16), encoded by CP102254_1_1426.
- H2O + 7,8-Dihydroneopterin 3'-triphosphate -> PPi + H+ + Dihydroneopterin phosphate in the cytosol. Dihydroneopterin triphosphate pyrophosphatase (EC 3.6.1.67), no gene assigned.
- Phosphate + Dihydroneopterin <-> H2O + Dihydroneopterin phosphate in the cytosol. Dihydroneopterin monophosphate dephosphorylase (EC 3.6.1.-), no gene assigned.
- H2O + GTP -> H+ + Formamidopyrimidine nucleoside triphosphate in the cytosol. GTP 8,9-hydrolase (EC 3.5.4.16), encoded by CP102254_1_1426.
- Dihydroneopterin -> Glycolaldehyde + 6-hydroxymethyl dihydropterin in the cytosol. 2-amino-4-hydroxy-6-(D-erythro-1,2,3-trihydroxypropyl)-7,8-dihydropteridine glycolaldehyde-lyase (EC 4.1.2.25), encoded by CP102254_1_854.
- ATP + 6-hydroxymethyl dihydropterin -> H+ + AMP + 2-Amino-4-hydroxy-6-hydroxymethyl-7-8-dihydropteridinediphosphate in the cytosol. ATP:2-amino-4-hydroxy-6-hydroxymethyl-7,8-dihydropteridine 6'-pyrophosphotransferase (EC 2.7.6.3), encoded by CP102254_1_854.
- ATP + 2-amino-6-[1-hydroxyethyl]-7-methyl-7,8-dihydropterin -> 2 H+ + AMP + [1-(2-amino-7-methyl-4-oxo-7,8-dihydro-3H-pteridin-6-yl)]ethyl diphosphate in the cytosol. 2-amino-4-hydroxy-6-hydroxymethyldihydropteridine diphosphokinase (EC 2.7.6.3), encoded by CP102254_1_854.